One subsystem of AGORA 1.03 Leuconostoc lactis KACC 91922, a genome-scale metabolic model of Leuconostoc lactis KACC 91922: 4 reactions and 4 genes.

1. Alanyl Aminopeptidase (Cys-Gly), EC 3.4.11.1, 3.4.11.2, 3.4.11.23
   L-cysteinylglycine + Water → L-cysteine + Glycine  (cytosol)
   Genes: g.241841.CDS.151 or g.241841.CDS.506

2. Gamma-Glutamylcysteine Synthetase, EC 6.3.2.2
   ATP + L-cysteine + L-glutamate(1-) → ADP + gamma-L-Glutamyl-L-cysteine + proton + hydrogenphosphate  (cytosol)
   Genes: g.241841.CDS.1534

3. Gamma-glutamyltransferase
   L-cysteinylglycine + L-glutamate(1-) → Reduced glutathione + Water  (cytosol)
   Genes: unknown gene

4. glutathione disulfide reductase
   2 Reduced glutathione + Nicotinamide adenine dinucleotide phosphate ⇌ Oxidized glutathione + proton + Nicotinamide adenine dinucleotide phosphate - reduced  (cytosol)
   Genes: g.241841.CDS.1537

Subsystem: Glutathione metabolism